AGORA2 Blautia nov ERR2230066: Vitamin B2 metabolism
Organism: Blautia nov ERR2230066
3 reactions and 4 genes.

1. GTP diphosphokinase, EC 2.7.6.5
   ATP + GTP → AMP + Guanosine 3-diphosphate 5-triphosphate + H+  (cytosol)
   Genes: ERR2230066.contigs.RAST.CDS.145 or (ERR2230066.contigs.RAST.CDS.1286 or ERR2230066.contigs.RAST.CDS.3348)

2. Riboflavin Kinase, EC 2.7.1.26
   ATP + Riboflavin → ADP + FMN + H+  (cytosol)
   Genes: ERR2230066.contigs.RAST.CDS.1572 and ERR2230066.contigs.RAST.CDS.1572

3. FMN Adenylyltransferase, EC 2.7.7.2
   ATP + FMN + H+ → FAD + Diphosphate  (cytosol)
   Genes: ERR2230066.contigs.RAST.CDS.1572 and ERR2230066.contigs.RAST.CDS.1572

Genes: ERR2230066.contigs.RAST.CDS.1572, ERR2230066.contigs.RAST.CDS.145, ERR2230066.contigs.RAST.CDS.1286, ERR2230066.contigs.RAST.CDS.3348